Starch and sucrose metabolism in an organism or community that the file does not name
Subsystem of MegaModel for ASV00081 from 2 GCFs (ModelSEED/ProjectNotebooks), a genome-scale metabolic model of an organism or community that the file does not name. It holds 4 reactions and 24 genes.
The model file names no subsystems; reactions are grouped by the subsystem or pathway that their identifiers have in BiGG, VMH, KEGG or MetaCyc, so a group may be only a fragment of its pathway.

1. 1,4-beta-D-Glucan glucohydrolase, EC 3.2.1.21
   cellobiose + H2O -> 2 D-glucose  (cytosol)
   Genes: g.29550.CDS.1957 or g.29550.CDS.3254 or g.29550.CDS.143 or g.29550.CDS.2734 or g.29550.CDS.1126 or g.29550.CDS.2352 or g.29550.CDS.2084 or g.29550.CDS.1493 or g.29550.CDS.1337

2. beta-glucosidase (methyl-alpha-D-glucoside), EC 3.2.1.21
   alpha-Methyl-D-glucoside + H2O <-> methanol + D-glucose  (cytosol)
   Genes: g.29550.CDS.1957 or g.29550.CDS.3254 or g.29550.CDS.143 or g.29550.CDS.2734

3. beta-glucosidase, EC 3.2.1.21
   beta-Methylglucoside + H2O <-> D-glucose + methanol  (cytosol)
   Genes: g.29550.CDS.2734 or g.29550.CDS.143 or g.29550.CDS.3254 or g.29550.CDS.1957

4. Alpha-Glucosidase, EC 3.2.1.20
   H2O + Maltose -> 2 D-glucose  (cytosol)
   Genes: g.29550.CDS.3222 or g.29550.CDS.3307 or g.29550.CDS.1627 or g.29550.CDS.33 or g.29550.CDS.1512 or g.29550.CDS.2612 or g.29550.CDS.719 or g.29550.CDS.49 or g.29550.CDS.2493 or g.29550.CDS.36 or g.29550.CDS.1400 or g.29550.CDS.557 or g.29550.CDS.2338 or g.29550.CDS.2663 or g.29550.CDS.1072